FNEB6-bin-10_model_KBase_model (celawson87/reverseEcology): Biotin metabolism
Organism: an organism or community that the file does not name
4 reactions and 5 genes.
The model file names no subsystems; reactions are grouped by the subsystem or pathway that their identifiers have in BiGG, VMH, KEGG or MetaCyc, so a group may be only a fragment of its pathway.

1. Biotinyl-5'-AMP:apo-[carboxylase] ligase (AMP-forming), EC 6.3.4.10, 6.3.4.11, 6.3.4.15
   Biotinyl-5-AMP + Apo-[carboxylase] ⇌ AMP + H+ + Holo-[carboxylase]  (cytosol_0)
   Genes: FNEB6-bin-10.genome.CDS.8518

2. Biotin:CoA ligase (AMP-forming), EC 6.2.1.11, 6.3.4.10, 6.3.4.11
   PPi + Biotinyl-5-AMP → ATP + BIOT  (cytosol_0)
   Genes: FNEB6-bin-10.genome.CDS.8518

3. N6-D-Biotinyl-L-lysine amidohydrolase, EC 3.5.1.12
   H2O + Biocytin ⇌ L-Lysine + BIOT  (cytosol_0)
   Genes: FNEB6-bin-10.genome.CDS.10020 or FNEB6-bin-10.genome.CDS.9395 or FNEB6-bin-10.genome.CDS.12961

4. Biotin sulfoxide reductase
   NADPH + H+ + d-biotin d-sulfoxide ⇌ H2O + NADP + BIOT  (cytosol_0)
   Genes: FNEB6-bin-10.genome.CDS.10062